Glycolysis / Gluconeogenesis in Gardnerella vaginalis ATCC 14018 = JCM 11026
Subsystem of 585528.19 (emmamglass/bacterialvaginosis_interactions), a genome-scale metabolic model of Gardnerella vaginalis ATCC 14018 = JCM 11026. It holds 18 reactions and 31 genes.
The model file names no subsystems; reactions are grouped by the subsystem or pathway that their identifiers have in BiGG, VMH, KEGG or MetaCyc, so a group may be only a fragment of its pathway.
Identifiers like gvg:HMPREF0421_20719 are KEGG genes, often of other species, which seem to stand in for this genome's matching genes.

- NAD + L-Lactate ⇌ NADH + Pyruvate + H+ in the cytosol. (S)-Lactate:NAD+ oxidoreductase (EC 1.1.1.27), encoded by gvg:HMPREF0421_20719 or gvg:HMPREF0421_20527.
- ADP + Phosphoenolpyruvate + H+ ⇌ ATP + Pyruvate in the cytosol. ATP:pyruvate 2-O-phosphotransferase (EC 2.7.1.40), encoded by gvg:HMPREF0421_20976.
- Pyruvate + TPP + H+ → CO2 + 2-Hydroxyethyl-ThPP in the cytosol. pyruvate dehydrogenase E1 component alpha subunit (EC 1.2.4.1, 2.2.1.6, 4.1.1.1), encoded by gvg:HMPREF0421_20896.
- 1,6-di-O-phosphonato-beta-D-fructofuranose ⇌ Glycerone-phosphate + Glyceraldehyde3-phosphate in the cytosol. 1,6-Diphosphofructose aldolase (EC 4.1.2.13), encoded by gvg:HMPREF0421_20056.
- Glyceraldehyde3-phosphate ⇌ Glycerone-phosphate in the cytosol. Triosephosphate Isomerase (EC 5.3.1.1), encoded by gvg:HMPREF0421_20768 or tgy:X802_05030.
- NAD + Phosphate + Glyceraldehyde3-phosphate ⇌ NADH + H+ + 1,3-Bisphospho-D-glycerate in the cytosol. 3-phosphoglyceraldehyde dehydrogenase (EC 1.2.1.12, 1.2.1.59), encoded by gvg:HMPREF0421_21168.
- ATP + 3-Phosphoglycerate ⇌ 1,3-Bisphospho-D-glycerate + ADP in the cytosol. 3-PGK (EC 2.7.2.3), encoded by gvg:HMPREF0421_20767 or dsd:GD606_04755.
- Ethanol + NAD ⇌ NADH + H+ + Acetaldehyde in the cytosol. ALCOHOL-DEHYDROG-RXN (EC 1.1.1.1, 1.1.1.71), encoded by gvg:HMPREF0421_21285 or gvg:HMPREF0421_20841.
- 3-Phosphoglycerate ⇌ 2-Phospho-D-glycerate in the cytosol. 2-Phospho-D-glycerate 2,3-phosphomutase (EC 5.4.2.1, 5.4.2.11, 5.4.2.12), encoded by ccz:CCALI_02366 or bths:CNY62_11350 or serw:FY030_15480 or bcho:BcFMB_06125 or mib:UY43_C0001G0586 or gvg:HMPREF0421_20538.
- 2-Phospho-D-glycerate ⇌ H2O + Phosphoenolpyruvate in the cytosol. 14-3-2-protein (EC 4.2.1.11), encoded by gvg:HMPREF0421_20718.
- H2O + Glucose-1-phosphate → Phosphate + ALPHA-D-GLUCOSE in the cytosol. Alpha-D-Glucose-1-Phosphate Phosphohydrolase (EC 3.1.3.10), encoded by gvh:HMPREF9231_1023.
- ATP + ALPHA-D-GLUCOSE ⇌ ADP + H+ + 6-O-phosphonato-alpha-D-glucopyranose in the cytosol. ATP:alpha-D-glucose 6-phosphotransferase (EC 2.7.1.1, 2.7.1.2), encoded by gvg:HMPREF0421_20897 or pmo:Pmob_0855 or tto:Thethe_01622 or cth:Cthe_0390 or gvg:HMPREF0421_20174 or art:Arth_0580.
- 6-O-phosphonato-alpha-D-glucopyranose ⇌ 6-O-phosphonato-beta-D-fructofuranose in the cytosol. RXN-6182 (EC 5.3.1.9), encoded by vei:Veis_4222 or gvg:HMPREF0421_21223.
- D-Glucose ⇌ beta-D-Glucose in the cytosol. Aldose 1-epimerase (EC 5.1.3.3), encoded by gvg:HMPREF0421_21170.
- ATP + beta-D-Glucose ⇌ ADP + H+ + beta-D-Glucose 6-phosphate in the cytosol. Glucokinase (EC 2.7.1.1, 2.7.1.2), encoded by gvg:HMPREF0421_20897 or pmo:Pmob_0855 or tto:Thethe_01622 or cth:Cthe_0390 or gvg:HMPREF0421_20174 or art:Arth_0580.
- D-glucose-6-phosphate ⇌ beta-D-Glucose 6-phosphate in the cytosol. Glucose-6-Phosphate Isomerase (EC 5.1.3.15, 5.3.1.9), encoded by vei:Veis_4222 or gvg:HMPREF0421_21223.
- beta-D-Glucose 6-phosphate ⇌ D-fructose-6-phosphate in the cytosol. Glucose-6-Phosphate Isomerase (EC 5.3.1.9), encoded by vei:Veis_4222 or gvg:HMPREF0421_21223.
- Glucose-1-phosphate ⇌ D-glucose-6-phosphate in the cytosol. Phosphoglucomutase (EC 5.4.2.2, 5.4.2.5), encoded by gvg:HMPREF0421_20388 or stur:STURON_00823.